AGORA2 Citrobacter freundii 4 7 47CFAA: Phenylalanine metabolism
Organism: Citrobacter freundii 4 7 47CFAA
32 reactions and 50 genes.

- 3-hydroxycinnamic acid + H+ + NADH + O2 -> 2,3-dihydroxicinnamic acid + H2O + NAD+ in the cytosol. 3-hydroxycinnamate hydroxylase (EC 1.14.13.-), encoded by HMPREF9428_RS11500.
- 2,3-dihydroxicinnamic acid + O2 -> H+ + 2-hydroxy-6-ketononatrienedioate in the cytosol. 2,3-dihydroxycinnamate 1,2-dioxygenase (EC 1.13.11.16), encoded by HMPREF9428_RS11495.
- H2O + 2-hydroxy-6-ketononatrienedioate -> Fumarate + H+ + 2-Oxopent-4-enoate in the cytosol. 2-hydroxy-6-ketononotrienedioate hydrolase (EC 3.7.1.14), encoded by HMPREF9428_RS11490 or HMPREF9428_RS02815.
- H2O + 2-Oxopent-4-enoate -> 4-Hydroxy-2-oxopentanoate in the cytosol. 2-oxopent-4-enoate hydratase (EC 4.2.1.80), encoded by WP_003830923.1 or HMPREF9428_RS11485.
- 4-Hydroxy-2-oxopentanoate -> Acetaldehyde + Pyruvate in the cytosol. 4-hydroxy-2-oxopentanoate aldolase (EC 4.1.3.39), encoded by (WP_003830926.1 or HMPREF9428_RS11475) or (WP_003830926.1 or HMPREF9428_RS11475).
- 3-(3-hydroxy-phenyl)propionate + H+ + NADH + O2 -> 3-(2,3-Dihydroxyphenyl)propanoate + H2O + NAD+ in the cytosol. 3-(3-hydroxy-phenyl)propionate hydroxylase (EC 1.14.13.-), encoded by HMPREF9428_RS11500.
- 3-(2,3-Dihydroxyphenyl)propanoate + O2 -> H+ + 2-Hydroxy-6-oxonona-2,4-diene-1,9-dioate in the cytosol. 2,3-dihydroxypheylpropionate 1,2-dioxygenase (EC 1.13.11.16), encoded by HMPREF9428_RS11495.
- H2O + 2-Hydroxy-6-oxonona-2,4-diene-1,9-dioate -> H+ + 2-Oxopent-4-enoate + Succinate in the cytosol. 2-hydroxy-6-ketonona-2,4-dienedioic acid hydrolase (EC 3.7.1.-), encoded by HMPREF9428_RS11490 or HMPREF9428_RS02815.
- D-Erythrose 4-phosphate + H2O + Phosphoenolpyruvate -> 2-Dehydro-3-deoxy-D-arabino-heptonate 7-phosphate + phosphate in the cytosol. 3-deoxy-D-arabino-heptulosonate 7-phosphate synthetase (EC 4.1.2.15), encoded by unknown gene and (HMPREF9428_RS09455 or HMPREF9428_RS20450 or HMPREF9428_RS06875) and unknown gene.
- 2-Dehydro-3-deoxy-D-arabino-heptonate 7-phosphate -> 3-Dehydroquinate + phosphate in the cytosol. 3-dehydroquinate synthase (EC 4.2.3.4), encoded by HMPREF9428_RS17625 or WP_003827681.1.
- 3-Dehydroquinate -> 3-Dehydroshikimate + H2O in the cytosol. 3-dehydroquinate dehydratase, irreversible (EC 4.2.1.10), encoded by HMPREF9428_RS06820.
- 3-Dehydroshikimate + H+ + NADPH <-> NADP+ + Shikimate in the cytosol. shikimate dehydrogenase (EC 1.1.1.25), encoded by HMPREF9428_RS17210 or HMPREF9428_RS06815 or WP_003826519.1 or HMPREF9428_RS20355 or WP_003828290.1 or WP_003832625.1.
- NAD+ + Shikimate <-> 3-Dehydroshikimate + H+ + NADH in the cytosol. shikimate:NAD+ 3-oxidoreductase, encoded by WP_003832625.1.
- ATP + Shikimate -> ADP + H+ + Shikimate 5-phosphate in the cytosol. shikimate kinase (EC 2.7.1.71), encoded by 742730.3.1204_1.peg or 742730.3.2507_3.peg.
- Phosphoenolpyruvate + Shikimate 5-phosphate <-> 5-O-(1-Carboxyvinyl)-3-phosphoshikimate + phosphate in the cytosol. 3-phosphoshikimate 1-carboxyvinyltransferase (EC 2.5.1.19), encoded by 742730.3.3034_6.peg.
- 5-O-(1-Carboxyvinyl)-3-phosphoshikimate -> chorismate + phosphate in the cytosol. chorismate synthase (EC 4.2.3.5), encoded by 742730.3.4650_9.peg.
- chorismate -> Prephenate in the cytosol. chorismate mutase (EC 5.4.99.5), encoded by 742730.3.626_10_23.peg or 742730.3.627_10_13.peg.
- L-Arogenate + 2-Oxoglutarate <-> L-glutamate + Prephenate in the cytosol. L-arogenate aminotransferase, encoded by WP_003828528.1 or HMPREF9428_RS16635.
- 2 L-dopa + 2 2-Oxoglutarate <-> 2 3-(4-hydroxyphenyl)pyruvate + 2 L-glutamate + O2 in the cytosol. 3,4-Dihydroxy-L-phenylalanine:2-oxoglutarate aminotransferase, encoded by WP_003831917.1.
- 2-Oxoglutarate + L-phenylalanine <-> L-glutamate + keto-phenylpyruvate in the cytosol. Phenylalanine Transaminase (EC 2.6.1.1, 2.6.1.42, 2.6.1.5, 2.6.1.57, 2.6.1.58, 2.6.1.9), encoded by 742730.3.1968_21.peg or 742730.3.2411_21.peg or 742730.3.2415_21.peg or 742730.3.2583_21.peg or 742730.3.3055_21.peg or 742730.3.3206_21.peg or 742730.3.3768_21.peg or 742730.3.415_21.peg or 742730.3.4349_20.peg or 742730.3.4504_21.peg or 742730.3.687_16.peg.
- L-Arogenate + Oxaloacetate <-> L-aspartate + Prephenate in the cytosol. L-arogenate:2-oxoglutarate aminotransferase (EC 2.6.1.57), encoded by 742730.3.1968_21.peg or 742730.3.2411_21.peg or 742730.3.2415_21.peg or 742730.3.2583_21.peg or 742730.3.3055_21.peg or 742730.3.3206_21.peg or 742730.3.3768_21.peg or 742730.3.415_21.peg or 742730.3.4349_20.peg or 742730.3.4504_21.peg or 742730.3.687_16.peg.
- H+ + Prephenate -> CO2 + H2O + keto-phenylpyruvate in the cytosol. prephenate dehydratase (EC 4.2.1.51), encoded by 742730.3.627_10_13.peg.
- NADP+ + Quinate <-> 3-Dehydroquinate + H+ + NADPH in the cytosol. L-quinate:NADP+ 3-oxidoreductase, encoded by WP_003832625.1.
- NAD+ + Quinate <-> 3-Dehydroquinate + H+ + NADH in the cytosol. Quinate:NAD+ 5-oxidoreductase, encoded by WP_003832625.1.
- H+ + Melilotate + NADH + O2 -> 3-(2,3-Dihydroxyphenyl)propanoate + H2O + NAD+ in the cytosol. Melilotate 3-monooxygenase (EC 1.14.13.4), encoded by HMPREF9428_RS11500.
- ATP + CoA + phenylacetate -> AMP + phenylacetyl-CoA(4-) + Diphosphate in the cytosol. Phenylacetate Coenzyme A Ligase (EC 6.2.1.30), encoded by HMPREF9428_RS07840.
- H+ + L-phenylalanine -> CO2 + 2-phenylethanamine in the cytosol. L-Phenylalanine Carboxy-Lyase (EC 4.1.1.28, 4.1.1.53), encoded by HMPREF9428_RS23490 or WP_003825139.1.
- H+ + NADH + O2 + Phenylpropanoate -> cis-3-(3-carboxyethyl)-3,5-cyclohexadiene-1,2-diol + NAD+ in the cytosol. Phenylpropanoate Dioxygenase (EC 1.14.12.19), encoded by HMPREF9428_RS00225 or HMPREF9428_RS00220 or (HMPREF9428_RS00205 and HMPREF9428_RS00215).
- cis-3-(3-carboxyethyl)-3,5-cyclohexadiene-1,2-diol + NAD+ -> 3-(2,3-Dihydroxyphenyl)propanoate + H+ + NADH in the cytosol. 2,3-dihydroxyphenylpropionate dehydrogenase (EC 1.3.1.87), encoded by HMPREF9428_RS00210.
- L-phenylalanine <-> trans-Cinnamate + Ammonium in the cytosol. L-Phenylalanine ammonia-lyase, encoded by HMPREF9428_RS09340 or WP_003831508.1.
- trans-Cinnamate + H+ + NADH + O2 -> cis-3-(3-carboxyethenyl)-3,5-cyclohexadiene-1,2-diol + NAD+ in the cytosol. Cinnamate dioxygenase (EC 1.14.12.19, 1.14.12.-), encoded by HMPREF9428_RS00225 or HMPREF9428_RS00220.
- cis-3-(3-carboxyethenyl)-3,5-cyclohexadiene-1,2-diol + NAD+ -> 2,3-dihydroxicinnamic acid + H+ + NADH in the cytosol. 2,3-dihydroxycinnamate dehydrogenase (EC 1.3.1.87), encoded by HMPREF9428_RS00210.

Genes: HMPREF9428_RS11500, 742730.3.626_10_23.peg, 742730.3.627_10_13.peg, 742730.3.4650_9.peg, HMPREF9428_RS00225, HMPREF9428_RS00220, HMPREF9428_RS09455, HMPREF9428_RS20450, HMPREF9428_RS06875, HMPREF9428_RS00210, HMPREF9428_RS11495, WP_003831917.1, HMPREF9428_RS17625, WP_003827681.1, HMPREF9428_RS06820, HMPREF9428_RS11490, HMPREF9428_RS02815, WP_003830926.1, HMPREF9428_RS11475, WP_003828528.1, HMPREF9428_RS16635, 742730.3.1968_21.peg, 742730.3.2411_21.peg, 742730.3.2415_21.peg, 742730.3.2583_21.peg, 742730.3.3055_21.peg, 742730.3.3206_21.peg, 742730.3.3768_21.peg, 742730.3.415_21.peg, 742730.3.4349_20.peg, 742730.3.4504_21.peg, 742730.3.687_16.peg, WP_003830923.1, HMPREF9428_RS11485, HMPREF9428_RS07840, HMPREF9428_RS23490, WP_003825139.1, HMPREF9428_RS00205, HMPREF9428_RS00215, 742730.3.3034_6.peg, HMPREF9428_RS09340, WP_003831508.1, WP_003832625.1, HMPREF9428_RS17210, HMPREF9428_RS06815, WP_003826519.1, HMPREF9428_RS20355, WP_003828290.1, 742730.3.1204_1.peg, 742730.3.2507_3.peg